Shewanella_sp_NWS_MAG_00001_testmultiplegenomes (TheMEMOLab/SalmonMicrobialGenomeAtlas_SMGA): Urea cycle
Organism: an organism or community that the file does not name
6 reactions and 10 genes.

1. N-acetylglutamate synthase, EC 2.3.1.1
   Acetyl-CoA + L-glutamate -> N-acetyl-L-glutamate(2-) + CoA + H+  (cytosol)
   Genes: Shewanella_sp._NWS_MAG_00001__testmultiplegenomes.RAST.CDS.3354 or (Shewanella_sp._NWS_MAG_00001__testmultiplegenomes.RAST.CDS.1714 or Shewanella_sp._NWS_MAG_00001__testmultiplegenomes.RAST.CDS.250)

2. Acetylornithine deacetylase, reversible
   N(2)-acetyl-L-ornithine + H2O <-> Acetate + Ornithine  (cytosol)
   Genes: Shewanella_sp._NWS_MAG_00001__testmultiplegenomes.RAST.CDS.815

3. ornithine carbamoyltransferase, EC 2.1.3.3
   Carbamoyl phosphate + Ornithine <-> L-citrulline + H+ + phosphate  (cytosol)
   Genes: Shewanella_sp._NWS_MAG_00001__testmultiplegenomes.RAST.CDS.2056 or Shewanella_sp._NWS_MAG_00001__testmultiplegenomes.RAST.CDS.2568 or Shewanella_sp._NWS_MAG_00001__testmultiplegenomes.RAST.CDS.1201

4. N-acetyl-g-glutamyl-phosphate reductase, EC 1.2.1.38
   2-acetamido-5-oxopentanoate + NADP+ + phosphate <-> N-acetyl-L-gamma-glutamyl phosphate(3-) + H+ + NADPH  (cytosol)
   Genes: Shewanella_sp._NWS_MAG_00001__testmultiplegenomes.RAST.CDS.816

5. L-Glutamate 5-Semialdehyde Dehydratase (Spontaneous)
   L-Glutamate 5-semialdehyde -> 1-Pyrroline-5-carboxylate + H2O + H+  (cytosol)

6. Spermidine Synthase, EC 2.5.1.16
   S-Adenosylmethioninamine + Putrescine -> 5-Methylthioadenosine + H+ + Spermidine  (cytosol)
   Genes: Shewanella_sp._NWS_MAG_00001__testmultiplegenomes.RAST.CDS.2162 or Shewanella_sp._NWS_MAG_00001__testmultiplegenomes.RAST.CDS.173